Histidine metabolism in an organism or community that the file does not name
Subsystem of Oleispira_sp_MAG_02_testmultiplegenomes (TheMEMOLab/SalmonMicrobialGenomeAtlas_SMGA), a genome-scale metabolic model of an organism or community that the file does not name. It holds 9 reactions and 11 genes.
The model file names no subsystems; reactions are grouped by the subsystem or pathway that their identifiers have in BiGG, VMH, KEGG or MetaCyc, so a group may be only a fragment of its pathway.

- H2O + nforglu ⇌ L-Glutamate + Formate in the cytosol. N Formyl L glutamate amidohydrolase (EC 3.5.1.68), encoded by Oleispira_sp._MAG_02__testmultiplegenomes.RAST.CDS.626.
- 2-Oxoglutarate + L-Histidinol phosphate ⇌ L-Glutamate + 3-(Imidazol-4-yl)-2-oxopropyl phosphate in the cytosol. 5 Amino 2 oxopentanoate 2 oxoglutarate aminotransferase (EC 2.6.1.9), encoded by Oleispira_sp._MAG_02__testmultiplegenomes.RAST.CDS.2500 and Oleispira_sp._MAG_02__testmultiplegenomes.RAST.CDS.2269.
- ATP + 5-Phospho-alpha-D-ribose 1-diphosphate → H+ + Diphosphate + 1-(5-Phosphoribosyl)-ATP in the cytosol. 1 5 phospho D ribosyl ATP diphosphate phospho alpha D ribosyl transferase (EC 2.4.2.17), encoded by Oleispira_sp._MAG_02__testmultiplegenomes.RAST.CDS.1725.
- H2O + L-Histidinol phosphate → Phosphate + L-Histidinol in the cytosol. L Histidinol phosphate phosphohydrolase (EC 3.1.3.15), encoded by Oleispira_sp._MAG_02__testmultiplegenomes.RAST.CDS.2564.
- NAD+ + L-Histidinol ⇌ H+ + NADH + histl_L in the cytosol. L Histidinol NAD plus oxidoreductase (EC 1.1.1.23), encoded by Oleispira_sp._MAG_02__testmultiplegenomes.RAST.CDS.1726 or Oleispira_sp._MAG_02__testmultiplegenomes.RAST.CDS.2270.
- H2O + NAD+ + histl_L → 2 H+ + NADH + L-Histidine in the cytosol. L histidinal NAD plus oxidoreductase (EC 1.1.1.23), encoded by Oleispira_sp._MAG_02__testmultiplegenomes.RAST.CDS.1726 or Oleispira_sp._MAG_02__testmultiplegenomes.RAST.CDS.2270.
- D-erythro-1-(Imidazol-4-yl)glycerol 3-phosphate → H2O + 3-(Imidazol-4-yl)-2-oxopropyl phosphate in the cytosol. D erythro 1 Imidazol 4 ylglycerol 3 phosphate hydro lyase (EC 4.2.1.19), encoded by Oleispira_sp._MAG_02__testmultiplegenomes.RAST.CDS.1359.
- H2O + NAD+ + Imidazole-4-acetaldehyde → 2 H+ + NADH + Imidazole-4-acetate in the cytosol. Imidazole acetaldehyde NAD plus oxidoreductase (EC 1.2.1.3), encoded by Oleispira_sp._MAG_02__testmultiplegenomes.RAST.CDS.966 or Oleispira_sp._MAG_02__testmultiplegenomes.RAST.CDS.1104.
- H+ + 1-(5-Phosphoribosyl)-5-[(5-phosphoribosylamino)methylideneamino]imidazole-4-carboxamide ⇌ 5-[(5-phospho-1-deoxyribulos-1-ylamino)methylideneamino]-1-(5-phosphoribosyl)imidazole-4-carboxamide in the cytosol. N 5 Phospho D ribosylformimino 5 amino 1 5 phospho D ribosyl 4 imidazolecarboxamide ketol isomerase (EC 5.3.1.16), encoded by Oleispira_sp._MAG_02__testmultiplegenomes.RAST.CDS.924.